AGORA2 Enterococcus faecium E2134: Alanine and aspartate metabolism
Organism: Enterococcus faecium E2134
6 reactions and 8 genes.

1. Alanine Racemase, EC 5.1.1.1
   L-alanine <=> D-alanine  (cytosol)
   Genes: 1138919.3.2024.peg

2. D-alanine--D-alanine ligase (EC 6.3.2.4)
   2 D-alanine + ATP => ADP + D-Alanyl-D-alanine + proton + hydrogenphosphate  (cytosol)

3. Argininosuccinate Lyase, EC 4.3.2.1
   N(omega)-(L-Arginino)succinate <=> L-arginine + Fumarate  (cytosol)
   Genes: 1138919.3.745_25.peg

4. Asparagine Synthase (Glutamine-Hydrolysing), EC 6.3.5.4
   L-aspartate + ATP + L-glutamine + Water => AMP + L-asparagine + L-glutamate + proton + Diphosphate  (cytosol)
   Genes: 1138919.3.1256_11.peg

5. L-Asparagine Amidohydrolase / Cyanoamino Acid Metabolism / Nitrogen Metabolism Ec:3.5.1.1 Ec:3.5.1.38
   L-asparagine + Water => L-aspartate + Ammonium  (cytosol)
   Genes: 1138919.3.275_15.peg

6. Aspartate Transaminase, EC 2.6.1.1
   2-Oxoglutarate + L-aspartate <=> L-glutamate + Oxaloacetate  (cytosol)
   Genes: 1138919.3.1389.peg or 1138919.3.1543.peg or 1138919.3.1743.peg or 1138919.3.263.peg